One subsystem of SRR9205571.asm1 (Gibbons-Lab/2021_microbiome_course_data), a genome-scale metabolic model of an organism or community that the file does not name: 3 reactions and 4 genes.
The model file names no subsystems; reactions are grouped by the subsystem or pathway that their identifiers have in BiGG, VMH, KEGG or MetaCyc, so a group may be only a fragment of its pathway.

reaction | equation | compartment | EC | gene rule | PMID
Acid phosphatase (FMN) | FMN C17H19N4O9P + H2O -> Phosphate + Riboflavin C17H20N4O6 | cytosol | 3.1.3.102, 3.1.3.2 | k141_102_17 or k141_47_166 | -
GTP cyclohydrolase II | GTP + 3 H2O -> 2 5 Diamino 6 hydroxy 4 5 phosphoribosylamino pyrimidine + Formate + 2 H+ + Diphosphate | cytosol | - | k141_95_31 | -
Diaminohydroxyphosphoribosylaminopyrimidine deaminase | 2 5 Diamino 6 hydroxy 4 5 phosphoribosylamino pyrimidine + H2O + H+ -> 5-Amino-6-(5'-phosphoribosylamino)uracil + Ammonium | cytosol | - | k141_23_109 | -

Subsystem: Riboflavin metabolism